One subsystem of EMBL GEMs Campylobacter jejuni isolate W1, a genome-scale metabolic model of Campylobacter jejuni isolate W1: 6 reactions and 5 genes.
The model file names no subsystems; reactions are grouped by the subsystem or pathway that their identifiers have in BiGG, VMH, KEGG or MetaCyc, so a group may be only a fragment of its pathway.

reaction | equation | compartment | EC | gene rule | PMID
Sedoheptulose 1,7-bisphosphate D-glyceraldehyde-3-phosphate-lyase | Sedoheptulose 1,7-bisphosphate ⇌ Dihydroxyacetone phosphate + D-Erythrose 4-phosphate | cytosol | 4.1.2.13 | WP_087723899.1 | -
Transaldolase | Glyceraldehyde 3-phosphate + Sedoheptulose 7-phosphate ⇌ D-Erythrose 4-phosphate + D-Fructose 6-phosphate | cytosol | 2.2.1.2 | WP_087722974.1 | -
Transketolase | D-Erythrose 4-phosphate + D-Xylulose 5-phosphate ⇌ D-Fructose 6-phosphate + Glyceraldehyde 3-phosphate | cytosol | 2.2.1.1 | WP_087725677.1 | -
Transketolase | Alpha-D-Ribose 5-phosphate + D-Xylulose 5-phosphate ⇌ Glyceraldehyde 3-phosphate + Sedoheptulose 7-phosphate | cytosol | 2.2.1.1 | WP_087725677.1 | -
Ribose-5-phosphate isomerase | Alpha-D-Ribose 5-phosphate ⇌ D-Ribulose 5-phosphate | cytosol | 5.3.1.6 | WP_087724764.1 | -
Ribulose 5-phosphate 3-epimerase | D-Ribulose 5-phosphate ⇌ D-Xylulose 5-phosphate | cytosol | 5.1.3.1 | WP_087724280.1 | -

Genes: WP_087723899.1, WP_087724280.1, WP_087724764.1, WP_087722974.1, WP_087725677.1

Subsystem: Pentose phosphate pathway